Arginine and proline metabolism in Catenibacterium mitsuokai
Subsystem of 100886.328 (emmamglass/ProbioticsAndWomensHealth), a genome-scale metabolic model of Catenibacterium mitsuokai. It holds 24 reactions and 25 genes.
The model file names no subsystems; reactions are grouped by the subsystem or pathway that their identifiers have in BiGG, VMH, KEGG or MetaCyc, so a group may be only a fragment of its pathway.
Gene identifiers with a prefix, such as loki:Lokiarch_40350, appear to be sequence matches in KEGG and can belong to other species.

1. Creatinine iminohydrolase, EC 3.5.4.1, 3.5.4.21
   Creatinine + H2O + H+ ⇌ N-Methylhydantoin + NH3  (cytosol)
   Genes: loki:Lokiarch_40350 or nma:NMA1129

2. 5-Aminopentanoate:lipoate oxidoreductase (cyclizing), EC 1.21.4.1
   (R)-Lipoic acid + 5-Aminopentanoate ⇌ D-Proline + Dihydrolipoate  (cytosol)
   Genes: lbw:C3V36_09895

3. Proline Racemase, EC 5.1.1.4
   L-Proline → D-Proline  (cytosol)
   Genes: hdi:HDIA_0807

4. N4-Acetylaminobutanal:NAD+ oxidoreductase, EC 1.2.1.3
   N4-Acetylaminobutanal + H2O + NAD ⇌ 4-Acetamidobutanoate + NADH + 2 H+  (cytosol)
   Genes: ebm:SG0102_29590

5. 4-Aminobutyraldehyde:NAD+ oxidoreductase, EC 1.2.1.3
   4-Aminobutanal + H2O + NADP ⇌ GABA + NADPH + 2 H+  (cytosol)
   Genes: ebm:SG0102_29590

6. 1-pyrroline dehydrogenase, EC 1.2.1.-, 1.2.1.19, 1.2.1.3
   H2O + NAD + 4-Aminobutanal ⇌ NADH + 2 H+ + GABA  (cytosol)
   Genes: ebm:SG0102_29590

7. L-erythro-4-Hydroxyglutamate:2-oxoglutarate aminotransferase, EC 2.6.1.1, 2.6.1.23
   (2S,4R)-2-amino-4-hydroxypentanedioate + 2-Oxoglutarate ⇌ (2R)-2-hydroxy-4-oxopentanedioate + L-Glutamate  (cytosol)
   Genes: nbg:DV706_02390

8. 2-N-acetyl-L-ornithine:L-glutamate N-acetyltransferase, EC 2.3.1.35
   N-Acetylornithine + L-Glutamate ⇌ Ornithine + N-Acetyl-L-glutamate  (cytosol)
   Genes: ebm:SG0102_01350

9. Ornithine Decarboxylase, EC 4.1.1.17
   Ornithine + H+ → Putrescine + CO2  (cytosol)
   Genes: nsh:GXM_10276

10. Acetyl-Coa:Putrescine N-Acetyltransferase, EC 2.3.1.57
   Acetyl-CoA + Putrescine → N-Acetylputrescine + CoA + H+  (cytosol)
   Genes: erd:G7062_03840 or sure:SporoP32a_06800 or hdl:HALDL1_16270

11. Carbamoyl-phosphate:L-ornithine carbamoyltransferase, EC 2.1.3.3
   Carbamoylphosphate + Ornithine → Phosphate + H+ + Citrulline  (cytosol)
   Genes: erm:EYR00_11465 or rgn:RGna_12855

12. ACETYLGLUTKIN-RXN, EC 2.7.2.8
   ATP + N-Acetyl-L-glutamate ⇌ ADP + n-acetylglutamyl-phosphate  (cytosol)
   Genes: ebm:SG0102_01360

13. N-Acetyl-G-Glutamyl-Phosphate Reductase, Irreversible, Mitochondrial, EC 1.2.1.38
   n-acetylglutamyl-phosphate + NADPH + H+ ⇌ 2-Acetamido-5-oxopentanoate + NADP + Phosphate  (cytosol)
   Genes: ebm:SG0102_01340

14. 2-N-acetyl-L-ornithine:2-oxoglutarate 5-aminotransferase, EC 2.6.1.11
   2-Oxoglutarate + N-Acetylornithine ⇌ L-Glutamate + 2-Acetamido-5-oxopentanoate  (cytosol)
   Genes: ebm:SG0102_25480

15. Amino-Acid N-Acetyltransferase, EC 2.3.1.1
   Acetyl-CoA + L-Glutamate → CoA + H+ + N-Acetyl-L-glutamate  (cytosol)
   Genes: ebm:SG0102_01350 or fla:SY85_10550 or ade:Adeh_1022

16. ATP-L-glutamate 5-phosphotransferase, EC 2.7.2.11
   ATP + L-Glutamate ⇌ ADP + L-Glutamyl 5-phosphate  (cytosol)
   Genes: ebm:SG0102_12270

17. Glutamate-5-Semialdehyde Dehydrogenase, Glyoxysome, EC 1.2.1.41
   L-Glutamyl 5-phosphate + NADPH + H+ → L-Glutamate5-semialdehyde + NADP + Phosphate  (cytosol)
   Genes: erm:EYR00_08275

18. 1-pyrroline-5-carboxylate reductase, EC 1.5.1.2
   NADP + L-Proline ⇌ 1-Pyrroline-5-carboxylate + NADPH + 2 H+  (cytosol)
   Genes: ebm:SG0102_24440

19. 1-pyrroline-5-carboxylate reductase, EC 1.5.1.2
   NAD + L-Proline ⇌ NADH + 2 H+ + 1-Pyrroline-5-carboxylate  (cytosol)
   Genes: ebm:SG0102_24440

20. HPROa, EC 1.5.1.2
   trans-4-Hydroxy-L-proline + NAD ⇌ 3-Hydroxy-L-1-pyrroline-5-carboxylate + NADH + 2 H+  (cytosol)
   Genes: ebm:SG0102_24440

21. L-hydroxyproline dehydrogenase (NADP), EC 1.5.1.2
   NADP + trans-4-Hydroxy-L-proline ⇌ NADPH + 2 H+ + 3-Hydroxy-L-1-pyrroline-5-carboxylate  (cytosol)
   Genes: ebm:SG0102_24440

22. Urea-1-carboxylate amidohydrolase, EC 3.5.1.54
   Allophanate + H2O + 3 H+ → 2 CO2 + 2 NH3  (cytosol)
   Genes: ndp:E2C04_14660

23. 4-Guanidinobutanamide amidohydrolase, EC 3.5.1.4
   4-Guanidinobutanamide + H2O → 4-Guanidinobutanoate + NH3  (cytosol)
   Genes: lagg:B0E33_10030 or vei:Veis_0353

24. Agmatinase, EC 3.5.3.11
   Agmatine + H2O → Urea + Putrescine  (cytosol)
   Genes: chy:CHY_0471

Genes: loki:Lokiarch_40350, nma:NMA1129, erm:EYR00_08275, lbw:C3V36_09895, ebm:SG0102_01350, fla:SY85_10550, ade:Adeh_1022, nsh:GXM_10276, hdi:HDIA_0807, ebm:SG0102_12270, ebm:SG0102_01340, erd:G7062_03840, sure:SporoP32a_06800, hdl:HALDL1_16270, erm:EYR00_11465, rgn:RGna_12855, ebm:SG0102_29590, nbg:DV706_02390, ebm:SG0102_24440, ndp:E2C04_14660, ebm:SG0102_25480, lagg:B0E33_10030, vei:Veis_0353, chy:CHY_0471, ebm:SG0102_01360